Histidine metabolism in an organism or community that the file does not name
Subsystem of SRR9220050.asm1 (Gibbons-Lab/2021_microbiome_course_data), a genome-scale metabolic model of an organism or community that the file does not name. It holds 13 reactions and 14 genes.
The model file names no subsystems; reactions are grouped by the subsystem or pathway that their identifiers have in BiGG, VMH, KEGG or MetaCyc, so a group may be only a fragment of its pathway.

1. Phosphoribosylpyrophosphate synthetase (PRPPS), EC 2.7.6.1
   ATP + Alpha-D-Ribose 5-phosphate ⇌ AMP + H+ + 5-Phospho-alpha-D-ribose 1-diphosphate  (cytosol)
   Genes: k141_87_10

2. ATP phosphoribosyltransferase (ATPPRT), EC 2.4.2.17
   ATP + 5-Phospho-alpha-D-ribose 1-diphosphate → Diphosphate + 1-(5-Phosphoribosyl)-ATP  (cytosol)
   Genes: k141_195_72

3. Phosphoribosyl-ATP pyrophosphatase (PRATPP), EC 3.6.1.31
   H2O + 1-(5-Phosphoribosyl)-ATP → H+ + Diphosphate + 1-(5-Phosphoribosyl)-AMP  (cytosol)
   Genes: k141_195_65 or k141_195_71 or k141_293_95

4. Phosphoribosyl-AMP cyclohydrolase (PRAMPC), EC 3.5.4.19
   H2O + 1-(5-Phosphoribosyl)-AMP → 1-(5-Phosphoribosyl)-5-[(5-phosphoribosylamino)methylideneamino]imidazole-4-carboxamide  (cytosol)
   Genes: k141_195_65 or k141_195_71

5. 1-(5-phosphoribosyl)-5-[(5-phosphoribosylamino)methylideneamino)imidazole-4-carboxamide isomerase (PRMICI), EC 5.3.1.16
   1-(5-Phosphoribosyl)-5-[(5-phosphoribosylamino)methylideneamino]imidazole-4-carboxamide ⇌ 5-[(5-phospho-1-deoxyribulos-1-ylamino)methylideneamino]-1-(5-phosphoribosyl)imidazole-4-carboxamide  (cytosol)
   Genes: k141_195_67

6. Imidazole-glycerol-3-phosphate synthase (IG3PS), EC 2.4.2.-, 4.1.3.-
   L-Glutamine + 5-[(5-phospho-1-deoxyribulos-1-ylamino)methylideneamino]-1-(5-phosphoribosyl)imidazole-4-carboxamide → 5-Amino-1-(5-Phospho-D-ribosyl)imidazole-4-carboxamide + D-erythro-1-(Imidazol-4-yl)glycerol 3-phosphate + L-Glutamate + H+  (cytosol)
   Genes: k141_195_66 or k141_195_68 or (k141_195_66 and k141_195_68)

7. Imidazoleglycerol-phosphate dehydratase (IGPDH), EC 4.2.1.19
   D-erythro-1-(Imidazol-4-yl)glycerol 3-phosphate → H2O + 3-(Imidazol-4-yl)-2-oxopropyl phosphate  (cytosol)
   Genes: k141_195_69

8. Histidinol-phosphate transaminase (HSTPT), EC 2.6.1.9
   L-Glutamate + 3-(Imidazol-4-yl)-2-oxopropyl phosphate → 2-Oxoglutarate + L-Histidinol phosphate  (cytosol)
   Genes: k141_187_4 or k141_195_70 or k141_203_27 or k141_293_60

9. Histidinol-phosphatase (HISTP), EC 3.1.3.15
   H2O + L-Histidinol phosphate → L-Histidinol + Phosphate  (cytosol)
   Genes: k141_166_12 or k141_195_69

10. Histidinol dehydrogenase, cytosol (HDH), EC 1.1.1.23
   H2O + L-Histidinol + 2 NAD+ → 3 H+ + L-Histidine + 2 NADH  (cytosol)
   Genes: k141_195_71

11. Histidinol dehydrogenase (HISTD), EC 1.1.1.23
   H2O + L-Histidinol + 2 NAD+ → 3 H+ + L-Histidine + 2 NADH  (cytosol)
   Genes: k141_195_71

12. Histidinol dehydrogenase step (Histidinal forming) (HISTDa)
   L-Histidinol + NAD+ ⇌ H+ + L-histidinal + NADH  (cytosol)
   Genes: k141_195_71

13. Histidinol dehydrogenase (histidine forming) (HISTDb)
   H2O + L-histidinal + NAD+ → 2 H+ + L-Histidine + NADH  (cytosol)
   Genes: k141_195_71

Genes: k141_195_72, k141_195_71, k141_166_12, k141_195_69, k141_187_4, k141_195_70, k141_203_27, k141_293_60, k141_195_66, k141_195_68, k141_195_65, k141_293_95, k141_195_67, k141_87_10